Methane metabolism - Chromobacterium sp. Rain0013
KEGG pathway chru00680
Organism: Chromobacterium sp. Rain0013 (Prokaryotes > Bacteria > Betaproteobacteria > Chromobacterium)
The steps and any description are KEGG's general ones. This genome's genes are matched to them by orthology.
Only part of this genome's gene assignments is listed here.
Class: Metabolism > Energy metabolism

## Reactions
  Glycine => L-Serine. 5,10-Methylenetetrahydrofolate + Glycine + H2O <=> Tetrahydrofolate + L-Serine (R00945, EC 2.1.2.1). Catalysed by glycine hydroxymethyltransferase: DXT74_08740.
  Acetate <=> Acetyl phosphate. ATP + Acetate <=> ADP + Acetyl phosphate (R00315, EC 2.7.2.1). Catalysed by acetate kinase: DXT74_21680.
  Acetate <=> Acetyl-CoA. ATP + Acetate + CoA <=> AMP + Diphosphate + Acetyl-CoA (R00235, EC 6.2.1.1). Catalysed by acetyl-CoA synthetase: acs (DXT74_18260).
  O-Phospho-L-serine => L-Serine. O-Phospho-L-serine + H2O <=> L-Serine + Orthophosphate (R00582, EC 3.1.3.3). Catalysed by phosphoserine phosphatase: serB (DXT74_10135).
  L-Serine => 5,10-Methylenetetrahydromethanopterin. L-Serine + 5,6,7,8-Tetrahydromethanopterin <=> 5,10-Methylenetetrahydromethanopterin + Glycine + H2O (R09099, EC 2.1.2.1). Catalysed by glycine hydroxymethyltransferase: DXT74_08740.
  S-Formylglutathione => Formate. S-Formylglutathione + H2O <=> Formate + Glutathione (R00527, EC 3.1.2.12). Catalysed by S-formylglutathione hydrolase: fghA (DXT74_05530).
